Cardiolipin Biosynthesis CL(16:0/19:0/i-22:0/a-25:0) (SMP0281239)

Organism: Mus musculus
Category: Metabolite Pathway / Metabolic

Summary
Cardiolipin (CL) is an important component of the inner mitochondrial membrane where it constitutes about 20% of the total lipid composition. It is essential for the optimal function of numerous enzymes that are involved in mitochondrial energy metabolism (Wikipedia). Cardiolipin biosynthesis occurs mainly in the mitochondria, but there also exists an alternative synthesis route for CDP-diacylglycerol that takes place in the endoplasmic reticulum. This second route may supplement this pathway. All membrane-localized enzymes are coloured dark green in the image. First, dihydroxyacetone phosphate (or glycerone phosphate) from glycolysis is used by the cytosolic enzyme glycerol-3-phosphate dehydrogenase [NAD(+)] to synthesize sn-glycerol 3-phosphate. Second, the mitochondrial outer membrane enzyme glycerol-3-phosphate acyltransferase esterifies an acyl-group to the sn-1 position of sn-glycerol 3-phosphate to form 1-acyl-sn-glycerol 3-phosphate (lysophosphatidic acid or LPA). Third, the enzyme 1-acyl-sn-glycerol-3-phosphate acyltransferase converts LPA into phosphatidic acid (PA or 1,2-diacyl-sn-glycerol 3-phosphate) by esterifying an acyl-group to the sn-2 position of the glycerol backbone. PA is then transferred to the inner mitochondrial membrane to continue cardiolipin synthesis. Fourth, magnesium-dependent phosphatidate cytidylyltransferase catalyzes the conversion of PA into CDP-diacylglycerol. Fifth, CDP-diacylglycerol--glycerol-3-phosphate 3-phosphatidyltransferase synthesizes phosphatidylglycerophosphate (PGP). Sixth, phosphatidylglycerophosphatase and protein-tyrosine phosphatase dephosphorylates PGP to form phosphatidylglycerol (PG). Last, cardiolipin synthase catalyzes the synthesis of cardiolipin by transferring a phosphatidyl group from a second CDP-diacylglycerol to PG. It requires a divalent metal cation cofactor.

Proteins
Glycerol-3-phosphate dehydrogenase [NAD(+)], cytoplasmic (Gpd1, P13707); Glycerol-3-phosphate dehydrogenase [NAD(+)], cytoplasmic (Gpd1, Q5DTS5); 1-Acyl-sn-glycerol-3-phosphate acyltransferase epsilon (Agpat5, Q9D1E8); 1-acyl-sn-glycerol-3-phosphate acyltransferase epsilon (Agpat5, Q8CGN6); Phosphatidate cytidylyltransferase 2 (Cds2, Q99L43); Phosphatidate cytidylyltransferase 2 (Cds2, Q6NSU1); CDP-diacylglycerol--glycerol-3-phosphate 3-phosphatidyltransferase, mitochondrial (Pgs1, Q8BHF7); CDP-diacylglycerol--glycerol-3-phosphate 3-phosphatidyltransferase, mitochondrial (Pgs1, Q8R4R7); Phosphatidylglycerophosphatase and protein-tyrosine phosphatase 1 (Ptpmt1, Q66GT5); Phosphatidylglycerophosphatase and protein-tyrosine phosphatase 1 (Ptpmt1, Q9D622); Glycerol-3-phosphate acyltransferase; Cardiolipin synthase

Genes in the diagram
Gpam, Crls1

Metabolites
CDP-DG(i-22:0/a-25:0); Coenzyme A; Cytidine monophosphate; Cytidine triphosphate; Dihydroxyacetone phosphate; Glycerol 3-phosphate; Hydrogen Ion; LysoPA(16:0/0:0); NAD; NADH; Nonadecanoyl-CoA; PG(16:0/16:0); PGP(16:0/19:0); Phosphate; Pyrophosphate; Water

Reactions among these elements
1. Dihydroxyacetone phosphate + NADH => Glycerol 3-phosphate + NAD; enzyme: Glycerol-3-phosphate dehydrogenase [NAD(+)], cytoplasmic (Gpd1)

References
PMID 3027100, PMID 3755721, PMID 3015943, PMID 1721057, PMID 16682971, PMID 16141072